AGORA2 Haemophilus influenzae NT127: Transport, periplasmatic (part 2 of 2)
Organism: Haemophilus influenzae NT127
269 reactions.
Reactions are grouped by the subsystem they have in other AGORA2 strains.

reaction | equation | compartment | EC | gene rule | PMID
GLYPHEtex: Glycylphenylalanine diffusion extracellular to periplasm | Glycylphenylalanine [extracellular] <-> Glycylphenylalanine [periplasm] | several | - | - | -
GLYPHEabcpp: Glycyl-L-phenylalanine transport via ABC system, periplasmatic | ATP [cytoplasm] + Glycylphenylalanine [periplasm] + H2O [cytoplasm] -> ADP [cytoplasm] + Glycylphenylalanine [cytoplasm] + H+ [cytoplasm] + phosphate [cytoplasm] | several | - | - | -
GLYPROtex: Glycylproline diffusion extracellular to periplasm | Glycylproline [extracellular] <-> Glycylproline [periplasm] | several | - | - | -
GLYPROabcpp: Glycyl-L-proline transport via ABC system, periplasmatic | ATP [cytoplasm] + Glycylproline [periplasm] + H2O [cytoplasm] -> ADP [cytoplasm] + Glycylproline [cytoplasm] + H+ [cytoplasm] + phosphate [cytoplasm] | several | - | - | -
GLYTYRtex: Glycyl-L-tyrosine diffusion extracellular to periplasm | Glycyl-L-tyrosine [extracellular] <-> Glycyl-L-tyrosine [periplasm] | several | - | - | -
GLYTYRabcpp: Glycyl-L-tyrosine transport via ABC system, periplasmatic | ATP [cytoplasm] + Glycyl-L-tyrosine [periplasm] + H2O [cytoplasm] -> ADP [cytoplasm] + Glycyl-L-tyrosine [cytoplasm] + H+ [cytoplasm] + phosphate [cytoplasm] | several | - | - | -
H2Otex: Water diffusion extracellular to periplasm | H2O [extracellular] <-> H2O [periplasm] | several | - | - | -
H2Otpp: H2O Transport via Diffusion, periplasmatic | H2O [periplasm] <-> H2O [cytoplasm] | several | - | - | -
H2Stex: Hydrogen sulfide diffusion extracellular to periplasm | Hydrogen sulfide [extracellular] <-> Hydrogen sulfide [periplasm] | several | - | - | -
H2Stpp: h2s transport (diffusion), periplasmatic | Hydrogen sulfide [periplasm] <-> Hydrogen sulfide [cytoplasm] | several | - | - | -
HDCAtex: Hexadecanoate (n-C16:0) diffusion extracellular to periplasm | Hexadecanoate (n-C16:0) [extracellular] <-> Hexadecanoate (n-C16:0) [periplasm] | several | - | - | -
HDCAt2pp: Hexadecanoate transport via proton symport, periplasmatic | H+ [periplasm] + Hexadecanoate (n-C16:0) [periplasm] -> H+ [cytoplasm] + Hexadecanoate (n-C16:0) [cytoplasm] | several | - | - | -
HIS_Ltex: L-histidine diffusion extracellular to periplasm | L-histidine [extracellular] <-> L-histidine [periplasm] | several | - | - | -
HISt2rpp: L-histidine reversible transport via proton symport, periplasmatic | H+ [periplasm] + L-histidine [periplasm] <-> H+ [cytoplasm] + L-histidine [cytoplasm] | several | - | - | -
Htex: proton diffusion extracellular to periplasm | H+ [extracellular] <-> H+ [periplasm] | several | - | - | -
ILE_Ltex: L-isoleucine diffusion extracellular to periplasm | L-isoleucine [extracellular] <-> L-isoleucine [periplasm] | several | - | - | -
ILEt2rpp: L-isoleucine reversible transport via proton symport, periplasmatic | H+ [periplasm] + L-isoleucine [periplasm] <-> H+ [cytoplasm] + L-isoleucine [cytoplasm] | several | - | - | -
ILEt4pp: Transport of L-Isoleucine  via Sodium Symport, periplasmatic | L-isoleucine [periplasm] + Sodium [periplasm] -> L-isoleucine [cytoplasm] + Sodium [cytoplasm] | several | - | - | -
INStex: Inosine diffusion extracellular to periplasm | Inosine [extracellular] <-> Inosine [periplasm] | several | - | - | -
INSt2ipp: inosine transport in via proton symport, irreversible, periplasmatic | H+ [periplasm] + Inosine [periplasm] -> H+ [cytoplasm] + Inosine [cytoplasm] | several | - | - | -
LAC_Dtex: D-lactate diffusion extracellular to periplasm | D-lactate [extracellular] <-> D-lactate [periplasm] | several | - | - | -
D_LACt2pp: D-Lactate Transport via Proton Symport, periplasmatic | H+ [periplasm] + D-lactate [periplasm] <-> H+ [cytoplasm] + D-lactate [cytoplasm] | several | - | - | -
LAC_Ltex: L-lactate diffusion extracellular to periplasm | L-lactate [extracellular] <-> L-lactate [periplasm] | several | - | - | -
L_LACt2rpp: L-Lactate Reversible Transport via Proton Symport, periplasmatic | H+ [periplasm] + L-lactate [periplasm] <-> H+ [cytoplasm] + L-lactate [cytoplasm] | several | - | - | -
LEU_Ltex: L-leucine diffusion extracellular to periplasm | L-leucine [extracellular] <-> L-leucine [periplasm] | several | - | - | -
LEUt2rpp: L-leucine reversible transport via proton symport, periplasmatic | H+ [periplasm] + L-leucine [periplasm] <-> H+ [cytoplasm] + L-leucine [cytoplasm] | several | - | - | -
LEUt4pp: Transport of L-Leucine via Sodium Symport, periplasmatic | L-leucine [periplasm] + Sodium [periplasm] -> L-leucine [cytoplasm] + Sodium [cytoplasm] | several | - | - | -
MALTtex: Maltose diffusion extracellular to periplasm | Maltose [extracellular] <-> Maltose [periplasm] | several | - | - | -
MALTptspp: maltose transport via PEP:Pyr PTS, periplasmatic | Maltose [periplasm] + Phosphoenolpyruvate [cytoplasm] -> Maltose 6-phosphate [cytoplasm] + Pyruvate [cytoplasm] | several | - | - | -
MAL_Ltex: (S)-malate(2-) diffusion extracellular to periplasm | L-malate [extracellular] <-> L-malate [periplasm] | several | - | - | -
MALt2rpp: L-malate reversible transport via proton symport, periplasmatic | H+ [periplasm] + L-malate [periplasm] <-> H+ [cytoplasm] + L-malate [cytoplasm] | several | - | - | -
MANtex: D-Mannose diffusion extracellular to periplasm | D-Mannose [extracellular] <-> D-Mannose [periplasm] | several | - | - | -
MANabcpp: mannose transport via ABC transporter, periplasmatic | ATP [cytoplasm] + H2O [cytoplasm] + D-Mannose [periplasm] -> ADP [cytoplasm] + H+ [cytoplasm] + D-Mannose [cytoplasm] + phosphate [cytoplasm] | several | - | - | -
MANptspp: D-mannose transport via PEP:Pyr PTS, periplasmatic | D-Mannose [periplasm] + Phosphoenolpyruvate [cytoplasm] -> D-Mannose 6-phosphate [cytoplasm] + Pyruvate [cytoplasm] | several | - | - | -
MEOHtex: methanol diffusion extracellular to periplasm | methanol [extracellular] <-> methanol [periplasm] | several | - | - | -
MEOHt2pp: Methanol Diffusion, periplasmatic | methanol [periplasm] <-> methanol [cytoplasm] | several | - | - | -
METALAtex: L-methionyl-L-alanine diffusion extracellular to periplasm | L-methionyl-L-alanine [extracellular] <-> L-methionyl-L-alanine [periplasm] | several | - | - | -
METALAabcpp: L-methionyl-L-alanine transport via ABC system, periplasmatic | ATP [cytoplasm] + H2O [cytoplasm] + L-methionyl-L-alanine [periplasm] -> ADP [cytoplasm] + H+ [cytoplasm] + L-methionyl-L-alanine [cytoplasm] + phosphate [cytoplasm] | several | - | - | -
METSOX_R_Ltex: L-methionine-R-sulfoxide diffusion extracellular to periplasm | L-methionine-R-sulfoxide [extracellular] <-> L-methionine-R-sulfoxide [periplasm] | several | - | - | -
METSOX2abcpp: L-methionine R-oxide transport via ABC system, periplasmatic | ATP [cytoplasm] + H2O [cytoplasm] + L-methionine-R-sulfoxide [periplasm] -> ADP [cytoplasm] + H+ [cytoplasm] + L-methionine-R-sulfoxide [cytoplasm] + phosphate [cytoplasm] | several | - | - | -
METSOX_S_Ltex: L-Methionine Sulfoxide diffusion extracellular to periplasm | L-Methionine Sulfoxide [extracellular] <-> L-Methionine Sulfoxide [periplasm] | several | - | - | -
METSOX1abcpp: L-methionine S-oxide transport via ABC system, periplasmatic | ATP [cytoplasm] + H2O [cytoplasm] + L-Methionine Sulfoxide [periplasm] -> ADP [cytoplasm] + H+ [cytoplasm] + L-Methionine Sulfoxide [cytoplasm] + phosphate [cytoplasm] | several | - | - | -
MET_Dtex: D-Methionine diffusion extracellular to periplasm | D-Methionine [extracellular] <-> D-Methionine [periplasm] | several | - | - | -
METDabcpp: D-methionine transport via ABC system, periplasmatic | ATP [cytoplasm] + H2O [cytoplasm] + D-Methionine [periplasm] -> ADP [cytoplasm] + H+ [cytoplasm] + D-Methionine [cytoplasm] + phosphate [cytoplasm] | several | - | - | -
MET_Ltex: L-methionine diffusion extracellular to periplasm | L-methionine [extracellular] <-> L-methionine [periplasm] | several | - | - | -
METabcpp: L-methionine transport via ABC system, periplasmatic | ATP [cytoplasm] + H2O [cytoplasm] + L-methionine [periplasm] -> ADP [cytoplasm] + H+ [cytoplasm] + L-methionine [cytoplasm] + phosphate [cytoplasm] | several | - | - | -
MG2tex: magnesium diffusion extracellular to periplasm | magnesium [extracellular] <-> magnesium [periplasm] | several | - | - | -
MG2abcpp: magnesium transport via ABC system, periplasmatic | ATP [cytoplasm] + H2O [cytoplasm] + magnesium [periplasm] -> ADP [cytoplasm] + H+ [cytoplasm] + magnesium [cytoplasm] + phosphate [cytoplasm] | several | - | - | -
MGt5pp: magnesium transport in/out via permease (no H+), periplasmatic | magnesium [cytoplasm] <-> magnesium [periplasm] | several | - | - | -
MK8tpp: Menaquinone Secretion/ Uptake (Menaquinone 8), periplasmatic | Menaquinone 8 [cytoplasm] <-> Menaquinone 8 [periplasm] | several | - | - | -
MQN8tex: Menaquinone 8 diffusion extracellular to periplasm | Menaquinone 8 [extracellular] <-> Menaquinone 8 [periplasm] | several | - | - | -
MN2tex: Mn2+ diffusion extracellular to periplasm | Mn2+ [extracellular] <-> Mn2+ [periplasm] | several | - | - | -
MNabcpp: manganese transport via ABC system, periplasmatic | ATP [cytoplasm] + H2O [cytoplasm] + Mn2+ [periplasm] -> ADP [cytoplasm] + H+ [cytoplasm] + Mn2+ [cytoplasm] + phosphate [cytoplasm] | several | - | - | -
MNLtex: D-Mannitol diffusion extracellular to periplasm | D-Mannitol [extracellular] <-> D-Mannitol [periplasm] | several | - | - | -
MNLptspp: mannitol transport via PEP:Pyr PTS, periplasmatic | D-Mannitol [periplasm] + Phosphoenolpyruvate [cytoplasm] -> D-Mannitol 1-phosphate [cytoplasm] + Pyruvate [cytoplasm] | several | - | - | -
NA1tex: Sodium diffusion extracellular to periplasm | Sodium [extracellular] <-> Sodium [periplasm] | several | - | - | -
NACt2rpp: Nicotinic acid transport by proton symport reversible, periplasmatic | H+ [cytoplasm] + Nicotinate [cytoplasm] <-> H+ [periplasm] + Nicotinate [periplasm] | several | - | - | -
NACtex: Nicotinate diffusion extracellular to periplasm | Nicotinate [extracellular] <-> Nicotinate [periplasm] | several | - | - | -
NAt3_1pp: Sodium Proton Antiporter (H:Na Is 1:1), periplasmatic | H+ [periplasm] + Sodium [cytoplasm] <-> H+ [cytoplasm] + Sodium [periplasm] | several | - | - | -
NCAMt2rpp: Nicotinamide transport by proton symport reversible, periplasmatic | H+ [cytoplasm] + Nicotinamide [cytoplasm] <-> H+ [periplasm] + Nicotinamide [periplasm] | several | - | - | -
NCAMtex: Nicotinamide diffusion extracellular to periplasm | Nicotinamide [extracellular] <-> Nicotinamide [periplasm] | several | - | - | -
NCHLPHNCLtex: Nitrosochloramphenicol diffusion extracellular to periplasm | Nitrosochloramphenicol [extracellular] <-> Nitrosochloramphenicol [periplasm] | several | - | - | -
tNCAPpp: Nitrosochloramphenicol transport, reversible, hypothetical reaction, periplasmatic | Nitrosochloramphenicol [periplasm] <-> Nitrosochloramphenicol [cytoplasm] | several | - | - | -
NH4tbpp: Transport of Ammonium ion, periplasmatic | Ammonium [periplasm] <-> Ammonium [cytoplasm] | several | - | - | -
NH4tex: Ammonium diffusion extracellular to periplasm | Ammonium [extracellular] <-> Ammonium [periplasm] | several | - | - | -
NMNtex: NMN diffusion extracellular to periplasm | NMN [extracellular] <-> NMN [periplasm] | several | - | - | -
NMNPpp: NMN permease, periplasmatic | NMN [periplasm] -> NMN [cytoplasm] | several | - | - | -
NO2tex: Nitrite diffusion extracellular to periplasm | Nitrite [extracellular] <-> Nitrite [periplasm] | several | - | - | -
NO3tex: Nitrate diffusion extracellular to periplasm | Nitrate [extracellular] <-> Nitrate [periplasm] | several | - | - | -
NZPtex: Nitrazepam, Benzalin, Neozepam diffusion extracellular to periplasm | Nitrazepam, Benzalin, Neozepam [extracellular] <-> Nitrazepam, Benzalin, Neozepam [periplasm] | several | - | - | -
tNZPpp: Nitrazepam transport, reversible, hypothetical reaction, periplasmatic | Nitrazepam, Benzalin, Neozepam [periplasm] <-> Nitrazepam, Benzalin, Neozepam [cytoplasm] | several | - | - | -
O2t5ipp: O2 transport in via diffusion, periplasmatic | O2 [periplasm] -> O2 [cytoplasm] | several | - | - | -
O2tex: O2 diffusion extracellular to periplasm | O2 [extracellular] <-> O2 [periplasm] | several | - | - | -
OCDCAtex: octadecanoate (n-C18:0) diffusion extracellular to periplasm | octadecanoate (n-C18:0) [extracellular] <-> octadecanoate (n-C18:0) [periplasm] | several | - | - | -
OCDCAt2pp: Octadecanoate transport via proton symport, periplasmatic | H+ [periplasm] + octadecanoate (n-C18:0) [periplasm] -> H+ [cytoplasm] + octadecanoate (n-C18:0) [cytoplasm] | several | - | - | -
PHEMEtex: Protoheme diffusion extracellular to periplasm | Protoheme [extracellular] <-> Protoheme [periplasm] | several | - | - | -
HEMEtipp: Heme transport via ABC system, periplasmatic | ATP [cytoplasm] + H2O [cytoplasm] + Protoheme [periplasm] -> ADP [cytoplasm] + H+ [cytoplasm] + Protoheme [cytoplasm] + phosphate [cytoplasm] | several | - | - | -
PHE_Ltex: L-phenylalanine diffusion extracellular to periplasm | L-phenylalanine [extracellular] <-> L-phenylalanine [periplasm] | several | - | - | -
PHEt2rpp: L-phenylalanine reversible transport via proton symport, periplasmatic | H+ [periplasm] + L-phenylalanine [periplasm] <-> H+ [cytoplasm] + L-phenylalanine [cytoplasm] | several | - | - | -
PIMEtex: Pimelate diffusion extracellular to periplasm | Pimelate [extracellular] <-> Pimelate [periplasm] | several | - | - | -
PIMEtrpp: pimelate transport via diffusion, reversible, periplasmatic | Pimelate [periplasm] <-> Pimelate [cytoplasm] | several | - | - | -
PIabcpp: phosphate transport via ABC system, periplasmatic | ATP [cytoplasm] + H2O [cytoplasm] + phosphate [periplasm] -> ADP [cytoplasm] + H+ [cytoplasm] + 2 phosphate [cytoplasm] | several | - | - | -
PIt6bpp: Transport of Orthophosphate, periplasmatic | H+ [periplasm] + phosphate [periplasm] <-> H+ [cytoplasm] + phosphate [cytoplasm] | several | - | - | -
PItex: hydrogenphosphate diffusion extracellular to periplasm | phosphate [extracellular] <-> phosphate [periplasm] | several | - | - | -
PNTO_Rtex: (R)-Pantothenate diffusion extracellular to periplasm | (R)-Pantothenate [extracellular] <-> (R)-Pantothenate [periplasm] | several | - | - | -
PNTOt4pp: Pantothenate sodium symporter, periplasmatic | Sodium [periplasm] + (R)-Pantothenate [periplasm] -> Sodium [cytoplasm] + (R)-Pantothenate [cytoplasm] | several | - | - | -
PPIt2epp: Diphosphate export via proton symport, periplasmatic | H+ [cytoplasm] + Diphosphate [cytoplasm] -> H+ [periplasm] + Diphosphate [periplasm] | several | - | - | -
PPItex: Diphosphate diffusion extracellular to periplasm | Diphosphate [extracellular] <-> Diphosphate [periplasm] | several | - | - | -
PPPNtex: Phenylpropanoate diffusion extracellular to periplasm | Phenylpropanoate [extracellular] <-> Phenylpropanoate [periplasm] | several | - | - | -
PPPNt2rpp: 3-phenylpropionate transport via proton symport, reversible, periplasmatic | H+ [periplasm] + Phenylpropanoate [periplasm] <-> H+ [cytoplasm] + Phenylpropanoate [cytoplasm] | several | - | - | -
PRO_Ltex: L-proline diffusion extracellular to periplasm | L-proline [extracellular] <-> L-proline [periplasm] | several | - | - | -
PROt4rpp: proline transporter, periplasmatic | Sodium [periplasm] + L-proline [periplasm] <-> Sodium [cytoplasm] + L-proline [cytoplasm] | several | - | - | -
PTRCtex: Putrescine diffusion extracellular to periplasm | Putrescine [extracellular] <-> Putrescine [periplasm] | several | - | - | -
PTRCabcpp: Putrescine-ABC transport, periplasmatic | ATP [cytoplasm] + H2O [cytoplasm] + Putrescine [periplasm] -> ADP [cytoplasm] + H+ [cytoplasm] + phosphate [cytoplasm] + Putrescine [cytoplasm] | several | 3.6.3.31 | - | -
PYRtex: pyruvate diffusion extracellular to periplasm | Pyruvate [extracellular] <-> Pyruvate [periplasm] | several | - | - | -
RIBFLVtex: Riboflavin diffusion extracellular to periplasm | Riboflavin [extracellular] <-> Riboflavin [periplasm] | several | - | - | -
RIBFLVt2rpp: riboflavin transport in via proton symport reversible, periplasmatic | H+ [periplasm] + Riboflavin [periplasm] <-> H+ [cytoplasm] + Riboflavin [cytoplasm] | several | - | - | -
RIB_Dtex: D-ribose diffusion extracellular to periplasm | D-ribose [extracellular] <-> D-ribose [periplasm] | several | - | - | -
RIBabcpp: D-ribose transport via ABC system, periplasmatic | ATP [cytoplasm] + H2O [cytoplasm] + D-ribose [periplasm] -> ADP [cytoplasm] + H+ [cytoplasm] + phosphate [cytoplasm] + D-ribose [cytoplasm] | several | 3.6.3.17 | - | -
SALCNtex: Salicin diffusion extracellular to periplasm | Salicin [extracellular] <-> Salicin [periplasm] | several | - | - | -
SALCptspp: salicin transport via PEP:Pyr PTS, periplasmatic | Phosphoenolpyruvate [cytoplasm] + Salicin [periplasm] -> Pyruvate [cytoplasm] + Salicin 6-phosphate [cytoplasm] | several | - | - | -
SBT_Dtex: D-glucitol diffusion extracellular to periplasm | D-glucitol [extracellular] <-> D-glucitol [periplasm] | several | - | - | -
SBTptspp: D sorbitol transport via PEPPyr PTS, periplasmatic | Phosphoenolpyruvate [cytoplasm] + D-glucitol [periplasm] -> Pyruvate [cytoplasm] + D-Sorbitol 6-phosphate [cytoplasm] | several | - | - | -
SER_Ltex: L-serine diffusion extracellular to periplasm | L-serine [extracellular] <-> L-serine [periplasm] | several | - | - | -
r2471pp: Major Facilitator (Mfs) Tcdb:2.A.18.8.1, periplasmatic | H+ [periplasm] + L-serine [periplasm] -> H+ [cytoplasm] + L-serine [cytoplasm] | several | - | - | -
r2526pp: Major Facilitator (Mfs) Tcdb:2.A.1.44.1, periplasmatic | L-serine [periplasm] <-> L-serine [cytoplasm] | several | - | - | -
SHEMEtex: Siroheme diffusion extracellular to periplasm | Siroheme [extracellular] <-> Siroheme [periplasm] | several | - | - | -
SHEMEabcpp: Siroheme transport via ABC system, periplasmatic | ATP [cytoplasm] + H2O [cytoplasm] + Siroheme [periplasm] -> ADP [cytoplasm] + H+ [cytoplasm] + phosphate [cytoplasm] + Siroheme [cytoplasm] | several | - | - | -
SO4tex: sulfate diffusion extracellular to periplasm | sulfate [extracellular] <-> sulfate [periplasm] | several | - | - | -
SO4t2pp: sulfate transport in via proton symport, periplasmatic | H+ [periplasm] + sulfate [periplasm] <-> H+ [cytoplasm] + sulfate [cytoplasm] | several | - | - | -
SULabcpp: sulfate transport via ABC system, periplasmatic | ATP [cytoplasm] + H2O [cytoplasm] + sulfate [periplasm] -> ADP [cytoplasm] + H+ [cytoplasm] + phosphate [cytoplasm] + sulfate [cytoplasm] | several | 3.6.3.25 | - | -
SPMDtex: Spermidine diffusion extracellular to periplasm | Spermidine [extracellular] <-> Spermidine [periplasm] | several | - | - | -
SPMDabcpp: spermidine transport via ABC system, periplasmatic | ATP [cytoplasm] + H2O [cytoplasm] + Spermidine [periplasm] -> ADP [cytoplasm] + H+ [cytoplasm] + phosphate [cytoplasm] + Spermidine [cytoplasm] | several | 3.6.3.31 | - | -
SUCCtex: Succinate diffusion extracellular to periplasm | Succinate [extracellular] <-> Succinate [periplasm] | several | - | - | -
SUCCt2rpp: succinate transport via proton symport, periplasmatic | H+ [periplasm] + Succinate [periplasm] <-> H+ [cytoplasm] + Succinate [cytoplasm] | several | - | - | -
SUCRtex: Sucrose diffusion extracellular to periplasm | Sucrose [extracellular] <-> Sucrose [periplasm] | several | - | - | -
SUCptspp: sucrose transport via PEP:Pyr PTS, periplasmatic | Phosphoenolpyruvate [cytoplasm] + Sucrose [periplasm] -> Pyruvate [cytoplasm] + Sucrose 6-phosphate [cytoplasm] | several | - | - | -
THMtex: Thiamin diffusion extracellular to periplasm | Thiamin [extracellular] <-> Thiamin [periplasm] | several | - | - | -
THMabcpp: thiamine transport via ABC system, periplasmatic | ATP [cytoplasm] + H2O [cytoplasm] + Thiamin [periplasm] -> ADP [cytoplasm] + H+ [cytoplasm] + phosphate [cytoplasm] + Thiamin [cytoplasm] | several | - | - | -
TMAOtex: Trimethylamine N-oxide diffusion extracellular to periplasm | Trimethylamine N-oxide [extracellular] <-> Trimethylamine N-oxide [periplasm] | several | - | - | -
TMAtex: trimethylamine diffusion extracellular to periplasm | trimethylamine [extracellular] <-> trimethylamine [periplasm] | several | - | - | -
TREtex: Trehalose diffusion extracellular to periplasm | Trehalose [extracellular] <-> Trehalose [periplasm] | several | - | - | -
TREptspp: trehalose transport via PEP:Pyr PTS, periplasmatic | Phosphoenolpyruvate [cytoplasm] + Trehalose [periplasm] -> Pyruvate [cytoplasm] + alpha,alpha-Trehalose 6-phosphate [cytoplasm] | several | 2.7.1.69 | - | -
TRP_Ltex: L-tryptophan diffusion extracellular to periplasm | L-tryptophan [extracellular] <-> L-tryptophan [periplasm] | several | - | - | -
TRPt2rpp: L-tryptophan reversible transport via proton symport, periplasmatic | H+ [periplasm] + L-tryptophan [periplasm] <-> H+ [cytoplasm] + L-tryptophan [cytoplasm] | several | - | - | -
TTDCAtex: tetradecanoate (n-C14:0) diffusion extracellular to periplasm | tetradecanoate (n-C14:0) [extracellular] <-> tetradecanoate (n-C14:0) [periplasm] | several | - | - | -
TTDCAt2pp: Tetradecanoate transport via proton symport, periplasmatic | H+ [periplasm] + tetradecanoate (n-C14:0) [periplasm] -> H+ [cytoplasm] + tetradecanoate (n-C14:0) [cytoplasm] | several | - | - | -
TYR_Ltex: L-tyrosine diffusion extracellular to periplasm | L-tyrosine [extracellular] <-> L-tyrosine [periplasm] | several | - | - | -
TYRt2rpp: L-tyrosine reversible transport via proton symport, periplasmatic | H+ [periplasm] + L-tyrosine [periplasm] <-> H+ [cytoplasm] + L-tyrosine [cytoplasm] | several | - | - | -
URAtex: uracil diffusion extracellular to periplasm | uracil [extracellular] <-> uracil [periplasm] | several | - | - | -
URAt2rpp: uracil transport in via proton symport reversible, periplasmatic | H+ [periplasm] + uracil [periplasm] <-> H+ [cytoplasm] + uracil [cytoplasm] | several | - | - | -
UREAtex: Urea diffusion extracellular to periplasm | Urea [extracellular] <-> Urea [periplasm] | several | - | - | -
VAL_Ltex: L-valine diffusion extracellular to periplasm | L-valine [extracellular] <-> L-valine [periplasm] | several | - | - | -
VALt2rpp: L-valine reversible transport via proton symport, periplasmatic | H+ [periplasm] + L-valine [periplasm] <-> H+ [cytoplasm] + L-valine [cytoplasm] | several | - | - | -
VALt4pp: L-Valine Transport in via Sodium Symport, periplasmatic | Sodium [periplasm] + L-valine [periplasm] -> Sodium [cytoplasm] + L-valine [cytoplasm] | several | - | - | -
XYL_Dtex: aldehydo-D-xylose diffusion extracellular to periplasm | aldehydo-D-xylose [extracellular] <-> aldehydo-D-xylose [periplasm] | several | - | - | -
XYLabcpp: D-xylose transport via ABC system, periplasmatic | ATP [cytoplasm] + H2O [cytoplasm] + aldehydo-D-xylose [periplasm] -> ADP [cytoplasm] + H+ [cytoplasm] + phosphate [cytoplasm] + aldehydo-D-xylose [cytoplasm] | several | - | - | -